SRR22360824_bin.10 (ParkinsonLab/Chicken_microbiome): fatty acid salvage
Organism: an organism or community that the file does not name
48 reactions and 7 genes.

1. Succinyl-CoA:acetyl-CoA C-acyltransferase, EC 2.3.1.9, 2.3.1.16
   CoA + 3-Oxoadipyl-CoA -> Acetyl-CoA + Succinyl-CoA  (cytosol)
   Genes: k141_117222_11091_12248 or k141_52330_4330_3146 or k141_52330_5546_4359 or k141_97596_1155_2339

2. acetyl-CoA:propanoyl-CoA 2-C-acetyltransferase, EC 2.3.1.9, 2.3.1.16
   Acetyl-CoA + Propionyl-CoA <-> CoA + 2-Methylacetoacetyl-CoA  (cytosol)
   Genes: k141_117222_11091_12248 or k141_52330_5549_4359 or k141_52330_4330_3146 or k141_97596_1155_2339

3. butanoyl-CoA:acetyl-CoA C-butanoyltransferase, EC 2.3.1.9, 2.3.1.16
   Acetyl-CoA + Butyryl-CoA <-> CoA + 3-Oxohexanoyl-CoA  (cytosol)
   Genes: k141_117222_11094_12245 or k141_52330_5549_4359 or k141_52330_4330_3146 or k141_97596_1155_2339

4. (S)-Hydroxyhexanoyl-CoA:NAD+ oxidoreductase, EC 1.1.1.35
   NAD + (S)-Hydroxyhexanoyl-CoA <-> H+ + NADH + 3-Oxohexanoyl-CoA  (cytosol)

5. Octanoyl-CoA:acetyl-CoA C-acyltransferase, EC 2.3.1.9, 2.3.1.16
   Acetyl-CoA + Octanoyl-CoA <-> CoA + 3-Oxodecanoyl-CoA  (cytosol)
   Genes: k141_117222_11091_12248 or k141_52330_5549_4359 or k141_52330_4330_3146 or k141_97596_1155_2339

6. (S)-Hydroxydecanoyl-CoA:NAD+ oxidoreductase, EC 1.1.1.35
   NAD + (S)-Hydroxydecanoyl-CoA <-> H+ + NADH + 3-Oxodecanoyl-CoA  (cytosol)

7. myristoyl-CoA:acetylCoA C-myristoyltransferase, EC 2.3.1.9, 2.3.1.16
   Acetyl-CoA + Myristoyl-CoA <-> CoA + 3-Oxopalmitoyl-CoA  (cytosol)
   Genes: k141_117222_11091_12248 or k141_52330_5549_4359 or k141_52330_4330_3146 or k141_97596_1155_2339

8. (S)-3-Hydroxyhexadecanoyl-CoA:NAD+ oxidoreductase, EC 1.1.1.35
   NAD + (S)-3-Hydroxyhexadecanoyl-CoA <-> H+ + NADH + 3-Oxopalmitoyl-CoA  (cytosol)

9. Decanoyl-CoA:acetyl-CoA C-acyltransferase, EC 2.3.1.9, 2.3.1.16
   Acetyl-CoA + Decanoyl-CoA <-> CoA + 3-Oxododecanoyl-CoA  (cytosol)
   Genes: k141_117222_11091_12248 or k141_52330_5549_4359 or k141_52330_4330_3146 or k141_97596_1155_2339

10. (S)-3-Hydroxydodecanoyl-CoA:NAD+ oxidoreductase, EC 1.1.1.35
   NAD + (S)-3-Hydroxydodecanoyl-CoA <-> H+ + NADH + 3-Oxododecanoyl-CoA  (cytosol)

11. Hexanoyl-CoA:acetyl-CoA C-acyltransferase, EC 2.3.1.9, 2.3.1.16
   Acetyl-CoA + Hexanoyl-CoA <-> CoA + 3-Oxooctanoyl-CoA  (cytosol)
   Genes: k141_117222_11091_12248 or k141_52330_5549_4359 or k141_52330_4330_3146 or k141_97596_1155_2339

12. (S)-Hydroxyoctanoyl-CoA:NAD+ oxidoreductase, EC 1.1.1.35
   NAD + (S)-Hydroxyoctanoyl-CoA <-> H+ + NADH + 3-Oxooctanoyl-CoA  (cytosol)

13. rxn03796, EC 2.3.1.9, 2.3.1.16
   CoA + Benzoyl acetyl-CoA <-> H+ + Acetyl-CoA + Benzoyl-CoA  (cytosol)
   Genes: k141_117222_11091_12248 or k141_52330_5549_4359 or k141_52330_4330_3146 or k141_97596_1155_2339

14. Acyl-CoA:acetyl-CoA C-acyltransferase, EC 2.3.1.9, 2.3.1.16
   Acetyl-CoA + Acyl-CoA <-> CoA + 3-Oxoacyl-CoA  (cytosol)
   Genes: k141_117222_11091_12248 or k141_52330_5549_4359 or k141_52330_4330_3146 or k141_97596_1155_2339

15. (3S)-3-Hydroxyacyl-CoA:NAD+ oxidoreductase, EC 1.1.1.35
   NAD + (S)-3-Hydroxyacyl-CoA <-> H+ + NADH + 3-Oxoacyl-CoA  (cytosol)

16. Lauroyl-CoA:acetyl-CoA C-acyltransferase, EC 2.3.1.9, 2.3.1.16
   Acetyl-CoA + Lauroyl-CoA <-> CoA + 3-Oxotetradecanoyl-CoA  (cytosol)
   Genes: k141_117222_11091_12248 or k141_52330_5549_4359 or k141_52330_4330_3146 or k141_97596_1155_2339

17. (S)-3-Hydroxytetradecanoyl-CoA:NAD+ oxidoreductase, EC 1.1.1.35
   H+ + NADH + 3-Oxotetradecanoyl-CoA -> NAD + (S)-3-Hydroxytetradecanoyl-CoA  (cytosol)

18. (S)-3-Hydroxytetradecanoyl-CoA hydro-lyase, EC 4.2.1.74
   (S)-3-Hydroxytetradecanoyl-CoA <-> H2O + (2E)-Tetradecenoyl-CoA  (cytosol)
   Genes: k141_117222_10212_11003

19. rxn07681, EC 2.3.1.9, 2.3.1.16
   Acetyl-CoA + OPC6-CoA <-> CoA + 3-Oxo-OPC8-CoA  (cytosol)
   Genes: k141_117222_11091_12248 or k141_52330_5549_4359 or k141_52330_4330_3146 or k141_97596_1155_2339

20. rxn07680, EC 1.1.1.35
   NAD + 3-Hydroxy-OPC8-CoA <-> H+ + NADH + 3-Oxo-OPC8-CoA  (cytosol)

21. rxn07685, EC 2.3.1.9, 2.3.1.16
   Acetyl-CoA + OPC4-CoA <-> CoA + 3-Oxo-OPC6-CoA  (cytosol)
   Genes: k141_117222_11091_12248 or k141_52330_5549_4359 or k141_52330_4330_3146 or k141_97596_1155_2339

22. rxn07684, EC 1.1.1.35
   NAD + 3-Hydroxy-OPC6-CoA <-> H+ + NADH + 3-Oxo-OPC6-CoA  (cytosol)

23. rxn07689, EC 2.3.1.9, 2.3.1.16
   Acetyl-CoA + (+)-7-Isojasmonic acid CoA <-> CoA + 3-Oxo-OPC4-CoA  (cytosol)
   Genes: k141_117222_11091_12248 or k141_52330_5549_4359 or k141_52330_4330_3146 or k141_97596_1155_2339

24. rxn07688, EC 1.1.1.35
   NAD + 3-Hydroxy-OPC4-CoA <-> H+ + NADH + 3-Oxo-OPC4-CoA  (cytosol)

25. rxn07727, EC 2.3.1.9, 2.3.1.16
   Acetyl-CoA + (4Z,7Z,10Z,13Z,16Z,19Z)-Docosahexaenoyl-CoA <-> CoA + (6Z,9Z,12Z,15Z,18Z,21Z)-3-Oxotetracosahexa-6,9,12,15,18,21-enoyl-CoA  (cytosol)
   Genes: k141_117222_11091_12248 or k141_52330_5549_4359 or k141_52330_4330_3146 or k141_97596_1155_2339

26. rxn07743, EC 2.3.1.9, 2.3.1.16
   Acetyl-CoA + (4Z,7Z,10Z,13Z,16Z)-Docosapentaenoyl-CoA <-> CoA + (6Z,9Z,12Z,15Z,18Z)-3-Oxotetracosapenta-6,9,12,15,18-enoyl-CoA  (cytosol)
   Genes: k141_117222_11091_12248 or k141_52330_5549_4359 or k141_52330_4330_3146 or k141_97596_1155_2339

27. 7-methyl-3-oxo-6-octenoyl-CoA:acetyl-CoA C-acyltransferase, EC 2.3.1.9, 2.3.1.16
   CoA + 7-Methyl-3-oxo-6-octenoyl-CoA <-> Acetyl-CoA + 5-Methylhex-4-enoyl-CoA  (cytosol)
   Genes: k141_117222_11091_12248 or k141_52330_5549_4359 or k141_52330_4330_3146 or k141_97596_1155_2339

28. 3-methylcrotonyl-CoA:acetyl-CoA C-acyltransferase, EC 2.3.1.9, 2.3.1.16
   CoA + 5-Methyl-3-oxo-4-hexenoyl-CoA <-> H+ + Acetyl-CoA + Dimethylacryloyl-CoA  (cytosol)
   Genes: k141_117222_11091_12248 or k141_52330_5549_4359 or k141_52330_4330_3146 or k141_97596_1155_2339

29. (S)-3-Hydroxybutanoyl-CoA:NAD+ oxidoreductase, EC 1.1.1.35
   NAD + (S)-3-Hydroxybutyryl-CoA <-> H+ + NADH + Acetoacetyl-CoA  (cytosol)

30. (S)-3-Hydroxydodecanoyl-CoA hydro-lyase, EC 4.2.1.74
   (S)-3-Hydroxydodecanoyl-CoA <-> H2O + (2E)-Dodecenoyl-CoA  (cytosol)
   Genes: k141_117222_10212_11003

31. (S)-3-Hydroxyhexadecanoyl-CoA hydro-lyase, EC 4.2.1.74
   (S)-3-Hydroxyhexadecanoyl-CoA <-> H2O + (2E)-Hexadecenoyl-CoA  (cytosol)
   Genes: k141_117222_10212_11003

32. (S)-Hydroxydecanoyl-CoA hydro-lyase, EC 4.2.1.74
   (S)-Hydroxydecanoyl-CoA <-> H2O + (2E)-Decenoyl-CoA  (cytosol)
   Genes: k141_117222_10212_11003

33. (S)-Hydroxyoctanoyl-CoA hydro-lyase, EC 4.2.1.74
   (S)-Hydroxyoctanoyl-CoA <-> H2O + (2E)-Octenoyl-CoA  (cytosol)
   Genes: k141_117222_10212_11003

34. (S)-Hydroxyhexanoyl-CoA hydro-lyase, EC 4.2.1.74
   (S)-Hydroxyhexanoyl-CoA <-> H2O + (2E)-Hexenoyl-CoA  (cytosol)
   Genes: k141_117222_10212_11003

35. 3alpha,7alpha,24-trihydroxy-5beta-cholestanoyl-CoA:NAD+ oxidoreductase, EC 1.1.1.35
   NAD + 3alpha,7alpha,24-Trihydroxy-5beta-cholestanoyl-CoA <-> H+ + NADH + 3alpha,7alpha-Dihydroxy-5beta-24-oxocholestanoyl-CoA  (cytosol)

36. acetyl-CoA C-acyltransferase, putative / 3-ketoacyl-CoA thiolase, putative, EC 2.3.1.9, 2.3.1.16
   CoA + 3alpha,7alpha-Dihydroxy-5beta-24-oxocholestanoyl-CoA -> Propionyl-CoA + Chenodeoxyglycocholoyl-CoA  (cytosol)
   Genes: k141_117222_11091_12248 or k141_52330_5549_4359 or k141_52330_4330_3146 or k141_97596_1155_2339

37. 3alpha,7alpha,12alpha,24-tetrahydroxy-5beta-cholestanoyl-CoA:NAD+ oxidoreductase, EC 1.1.1.35
   NAD + 3alpha,7alpha,12alpha,24-Tetrahydroxy-5beta-cholestanoyl-CoA <-> H+ + NADH + 3alpha,7alpha,12alpha-Trihydroxy-5beta-24-oxocholestanoyl-CoA  (cytosol)

38. 3alpha,7alpha,12alpha,24-tetrahydroxy-5beta-cholestanoyl-CoA:NAD+ oxidoreductase, EC 1.1.1.35
   NAD + (24R,25R)-3alpha,7alpha,12alpha,24-Tetrahydroxy-5beta-cholestan-26- oyl-CoA <-> H+ + NADH + 3alpha,7alpha,12alpha-Trihydroxy-5beta-24-oxocholestanoyl-CoA  (cytosol)

39. (3S)-3-Hydroxyacyl-CoA:NAD+ oxidoreductase, EC 1.1.1.35
   NAD + (Hydroxymethylphenyl)succinyl-CoA <-> H+ + NADH + Benzoylsuccinyl-CoA  (cytosol)

40. (S)-3-hydroxyacyl-CoA:NAD+ oxidoreductase, EC 1.1.1.35
   H+ + NADH + 3-Oxoadipyl-CoA -> NAD + (3S)-3-Hydroxyadipyl-CoA  (cytosol)

41. (3S)-3-Hydroxyacyl-CoA hydro-lyase, EC 4.2.1.74
   (S)-3-Hydroxyacyl-CoA <-> H2O + trans-2-Enoyl-CoA  (cytosol)
   Genes: k141_117222_10212_11003

42. rxn07679, EC 4.2.1.74
   3-Hydroxy-OPC8-CoA <-> H2O + trans-2-Enoyl-OPC8-CoA  (cytosol)
   Genes: k141_117222_10212_11003

43. rxn07683, EC 4.2.1.74
   3-Hydroxy-OPC6-CoA <-> H2O + trans-2-Enoyl-OPC6-CoA  (cytosol)
   Genes: k141_117222_10212_11003

44. rxn07687, EC 4.2.1.74
   3-Hydroxy-OPC4-CoA <-> H2O + trans-2-Enoyl-OPC4-CoA  (cytosol)
   Genes: k141_117222_10212_11003

45. 3-hydroxy-5-methylhex-4-enoyl-CoA:NAD+ oxidoreductase, EC 1.1.1.35
   NAD + 3-Hydroxy-5-methylhex-4-enoyl-CoA <-> H+ + NADH + 5-Methyl-3-oxo-4-hexenoyl-CoA  (cytosol)

46. 3-hydroxyacyl-CoA dehydrogenase (3-oxooctadecanoyl-CoA), EC 1.1.1.35
   NAD + (S)-3-Hydroxyoctadecanoyl-CoA -> H+ + NADH + 3-Oxostearoyl-CoA  (cytosol)

47. 3-ketoacyl-CoA thiolase, EC 2.3.1.9, 2.3.1.16
   CoA + 3-Oxostearoyl-CoA -> H+ + Acetyl-CoA + Palmitoyl-CoA  (cytosol)
   Genes: k141_117222_11091_12248 or k141_52330_5549_4359 or k141_52330_4330_3146 or k141_97596_1155_2339

48. 3-Hydroxy-2-methylpropanoate:NAD+ oxidoreductase, EC 1.1.1.35
   NAD + (2R)-3-hydroxy-2-methylpropanoate <-> H+ + NADH + (2S)-2-methyl-3-oxopropanoate  (cytosol)

Genes: k141_117222_11091_12248, k141_52330_4330_3146, k141_52330_5546_4359, k141_97596_1155_2339, k141_52330_5549_4359, k141_117222_11094_12245, k141_117222_10212_11003